A KEGG organism pathway
Organism: Pseudomonas oryzihabitans USDA-ARS-USMARC-56511 (Prokaryotes > Bacteria > other Gammaproteobacteria > Pseudomonas)
Projected from a reference pathway through KEGG orthologs, so not all of it need apply to this organism.

## Reactions
* L-Tyrosine => L-Tyrosyl-tRNA(Tyr). ATP + L-Tyrosine + tRNA(Tyr) <=> AMP + Diphosphate + L-Tyrosyl-tRNA(Tyr) (R02918, EC 6.1.1.1). Catalysed by tyrosyl-tRNA synthetase: APT59_02520, APT59_08960.
* L-Alanine => L-Alanyl-tRNA. ATP + L-Alanine + tRNA(Ala) <=> AMP + Diphosphate + L-Alanyl-tRNA (R03038, EC 6.1.1.7). Catalysed by alanyl-tRNA synthetase: APT59_07555.
* L-Arginine => L-Arginyl-tRNA(Arg). ATP + L-Arginine + tRNA(Arg) <=> AMP + Diphosphate + L-Arginyl-tRNA(Arg) (R03646, EC 6.1.1.19). Catalysed by arginyl-tRNA synthetase: APT59_03090.
* L-Asparaginyl-tRNA(Asn) => L-Aspartyl-tRNA(Asn). L-Asparaginyl-tRNA(Asn) + L-Glutamate + Orthophosphate + ADP <=> L-Aspartyl-tRNA(Asn) + L-Glutamine + ATP + H2O (R04212, EC 6.3.5.6). Catalysed by aspartyl-tRNA(Asn)/glutamyl-tRNA(Gln) amidotransferase subunit A: APT59_05915, APT59_09320; aspartyl-tRNA(Asn)/glutamyl-tRNA(Gln) amidotransferase subunit B: gatB (APT59_05910); aspartyl-tRNA(Asn)/glutamyl-tRNA(Gln) amidotransferase subunit C: APT59_05920.
* L-Cysteine => L-Cysteinyl-tRNA(Cys). ATP + L-Cysteine + tRNA(Cys) <=> AMP + Diphosphate + L-Cysteinyl-tRNA(Cys) (R03650, EC 6.1.1.16). Catalysed by cysteinyl-tRNA synthetase: APT59_14015.
* L-Glutamine => Glutaminyl-tRNA. ATP + L-Glutamine + tRNA(Gln) <=> AMP + Diphosphate + Glutaminyl-tRNA (R03652, EC 6.1.1.18). Catalysed by glutaminyl-tRNA synthetase: APT59_14020.
* Glutaminyl-tRNA => L-Glutamyl-tRNA(Gln). Glutaminyl-tRNA + L-Glutamate + Orthophosphate + ADP <=> L-Glutamyl-tRNA(Gln) + L-Glutamine + ATP + H2O (R03905, EC 6.3.5.7). Catalysed by aspartyl-tRNA(Asn)/glutamyl-tRNA(Gln) amidotransferase subunit A: APT59_05915, APT59_09320; aspartyl-tRNA(Asn)/glutamyl-tRNA(Gln) amidotransferase subunit B: gatB; aspartyl-tRNA(Asn)/glutamyl-tRNA(Gln) amidotransferase subunit C: APT59_05920.
* Glycine => Glycyl-tRNA(Gly). ATP + Glycine + tRNA(Gly) <=> AMP + Diphosphate + Glycyl-tRNA(Gly) (R03654, EC 6.1.1.14). Catalysed by glycyl-tRNA synthetase alpha chain: APT59_00175; glycyl-tRNA synthetase beta chain: APT59_00170.
* L-Histidine => L-Histidyl-tRNA(His). ATP + L-Histidine + tRNA(His) <=> AMP + Diphosphate + L-Histidyl-tRNA(His) (R03655, EC 6.1.1.21). Catalysed by histidyl-tRNA synthetase: APT59_16370.
* L-Isoleucine => L-Isoleucyl-tRNA(Ile). ATP + L-Isoleucine + tRNA(Ile) <=> AMP + Diphosphate + L-Isoleucyl-tRNA(Ile) (R03656, EC 6.1.1.5). Catalysed by isoleucyl-tRNA synthetase: APT59_17950.
* L-Leucine => L-Leucyl-tRNA. ATP + L-Leucine + tRNA(Leu) <=> AMP + Diphosphate + L-Leucyl-tRNA (R03657, EC 6.1.1.4). Catalysed by leucyl-tRNA synthetase: leuS (APT59_05320).
* L-Lysine => L-Lysyl-tRNA. ATP + L-Lysine + tRNA(Lys) <=> AMP + Diphosphate + L-Lysyl-tRNA (R03658, EC 6.1.1.6). Catalysed by lysyl-tRNA synthetase, class II: APT59_17565.
* L-Methionine => L-Methionyl-tRNA. ATP + L-Methionine + tRNA(Met) <=> AMP + Diphosphate + L-Methionyl-tRNA (R03659, EC 6.1.1.10). Catalysed by methionyl-tRNA synthetase: metG (APT59_08380).
* L-Methionyl-tRNA + 10-Formyltetrahydrofolate <=> Tetrahydrofolate + N-Formylmethionyl-tRNA (R03940, EC 2.1.2.9). Catalysed by methionyl-tRNA formyltransferase: fmt (APT59_00205).
* L-Phenylalanine => L-Phenylalanyl-tRNA(Phe). ATP + L-Phenylalanine + tRNA(Phe) <=> AMP + Diphosphate + L-Phenylalanyl-tRNA(Phe) (R03660, EC 6.1.1.20). Catalysed by phenylalanyl-tRNA synthetase alpha chain: APT59_07265; phenylalanyl-tRNA synthetase beta chain: APT59_07270.
* L-Proline => L-Prolyl-tRNA(Pro). ATP + L-Proline + tRNA(Pro) <=> AMP + Diphosphate + L-Prolyl-tRNA(Pro) (R03661, EC 6.1.1.15). Catalysed by prolyl-tRNA synthetase: APT59_06735.
* L-Serine => L-Seryl-tRNA(Ser). ATP + L-Serine + tRNA(Ser) <=> AMP + Diphosphate + L-Seryl-tRNA(Ser) (R03662, EC 6.1.1.11). Catalysed by seryl-tRNA synthetase: APT59_09715.
* L-Threonine => L-Threonyl-tRNA(Thr). ATP + L-Threonine + tRNA(Thr) <=> AMP + Diphosphate + L-Threonyl-tRNA(Thr) (R03663, EC 6.1.1.3). Catalysed by threonyl-tRNA synthetase: APT59_07245.
* L-Tryptophan => L-Tryptophanyl-tRNA(Trp). ATP + L-Tryptophan + tRNA(Trp) <=> AMP + Diphosphate + L-Tryptophanyl-tRNA(Trp) (R03664, EC 6.1.1.2). Catalysed by tryptophanyl-tRNA synthetase: APT59_15905.
* L-Valine => L-Valyl-tRNA(Val). ATP + L-Valine + tRNA(Val) <=> AMP + Diphosphate + L-Valyl-tRNA(Val) (R03665, EC 6.1.1.9). Catalysed by valyl-tRNA synthetase: APT59_05040.
* L-Aspartate => L-Aspartyl-tRNA(Asp). tRNA(Asp) + L-Aspartate + ATP <=> L-Aspartyl-tRNA(Asp) + Diphosphate + AMP (R05577, EC 6.1.1.12). Catalysed by aspartyl-tRNA synthetase: APT59_14535.
* L-Glutamate => L-Glutamyl-tRNA(Glu). tRNA(Glu) + L-Glutamate + ATP <=> L-Glutamyl-tRNA(Glu) + Diphosphate + AMP (R05578, EC 6.1.1.17). Catalysed by glutamyl-tRNA synthetase: APT59_14855.
* L-Serine => L-Seryl-tRNA(Sec). ATP + L-Serine + tRNA(Sec) <=> AMP + Diphosphate + L-Seryl-tRNA(Sec) (R08218, EC 6.1.1.11). Catalysed by seryl-tRNA synthetase: APT59_09715.
* L-Seryl-tRNA(Sec) => L-Selenocysteinyl-tRNA(Sec). L-Seryl-tRNA(Sec) + Selenophosphoric acid <=> L-Selenocysteinyl-tRNA(Sec) + Orthophosphate (R08219, EC 2.9.1.1). Catalysed by L-seryl-tRNA(Ser) seleniumtransferase: APT59_16645.

## Other genes on the map
* APT59_02185: tRNA-Ala [K14218]
* APT59_02535: tRNA-Ala [K14218]
* APT59_04500: tRNA-Ala [K14218]
* APT59_08225: tRNA-Ala [K14218]
* APT59_08235: tRNA-Ala [K14218]
* APT59_08245: tRNA-Ala [K14218]
* APT59_10155: tRNA-Ala [K14218]
* APT59_16950: tRNA-Ala [K14218]
* APT59_07575: tRNA-Arg [K14219]
* APT59_07580: tRNA-Arg [K14219]
* APT59_08900: tRNA-Arg [K14219]
* APT59_15195: tRNA-Arg [K14219]
* APT59_18155: tRNA-Arg [K14219]
* APT59_14870: tRNA-Asn [K14220]
* APT59_17855: tRNA-Asn [K14220]
* APT59_07725: tRNA-Asp [K14221]
* APT59_11855: tRNA-Asp [K14221]
* APT59_12655: tRNA-Asp [K14221]
* APT59_10190: tRNA-Cys [K14222]
* APT59_02775: tRNA-Gln [K14223]
* APT59_08230: tRNA-Glu [K14224]
* APT59_08240: tRNA-Glu [K14224]
* APT59_08250: tRNA-Glu [K14224]
* APT59_09165: tRNA-Glu [K14224]
* APT59_09175: tRNA-Glu [K14224]
* APT59_09185: tRNA-Glu [K14224]
* APT59_04080: tRNA-Gly [K14225]
* APT59_09170: tRNA-Gly [K14225]
* APT59_09180: tRNA-Gly [K14225]
* APT59_09190: tRNA-Gly [K14225]
* APT59_10185: tRNA-Gly [K14225]
* APT59_20155: tRNA-Gly [K14225]
* APT59_08905: tRNA-His [K14226]
* APT59_02180: tRNA-Ile [K14227]
* APT59_02530: tRNA-Ile [K14227]
* APT59_04495: tRNA-Ile [K14227]
* APT59_10150: tRNA-Ile [K14227]
* APT59_16955: tRNA-Ile [K14227]
* APT59_02325: tRNA-Leu [K14228]
* APT59_05085: tRNA-Leu [K14228]
* APT59_08910: tRNA-Leu [K14228]
* APT59_10195: tRNA-Leu [K14228]
* APT59_19540: tRNA-Leu [K14228]
* APT59_19545: tRNA-Leu [K14228]
* APT59_14465: tRNA-Lys [K14229]
* APT59_17845: tRNA-Lys [K14229]
* APT59_01850: tRNA-Met [K14230]
* APT59_02330: tRNA-Met [K14230]
* APT59_02590: tRNA-Met [K14230]
* APT59_13910: tRNA-Met [K14230]
* APT59_01655: tRNA-Phe [K14231]
* APT59_07285: tRNA-Pro [K14232]
* APT59_08065: tRNA-Pro [K14232]
* APT59_17850: tRNA-Pro [K14232]
* APT59_07570: tRNA-Ser [K14233]
* APT59_08465: tRNA-Ser [K14233]
* APT59_09760: tRNA-Ser [K14233]
* APT59_14040: tRNA-Ser [K14233]
* APT59_00840: tRNA-Thr [K14234]
* APT59_17790: tRNA-Thr [K14234]
* APT59_20150: tRNA-Thr [K14234]
* APT59_20140: tRNA-Trp [K14235]
* APT59_20160: tRNA-Tyr [K14236]
* APT59_07225: tRNA-Val [K14237]
* APT59_07720: tRNA-Val [K14237]
* APT59_12660: tRNA-Val [K14237]
* APT59_05760: tRNA-Sec [K14238]

Name of this pathway: Aminoacyl-tRNA biosynthesis - Pseudomonas oryzihabitans USDA-ARS-USMARC-56511
KEGG pathway por00970
Class: Genetic Information Processing > Translation
